One subsystem of P3_C11 (Mvgnu/glyclact), a genome-scale metabolic model of an organism or community that the file does not name: 3 reactions and 2 genes.
The model file names no subsystems; reactions are grouped by the subsystem or pathway that their identifiers have in BiGG, VMH, KEGG or MetaCyc, so a group may be only a fragment of its pathway.

- H2O [cytosol] + 4 UDPglucose [cytosol] => Cellulose (n=4 repeating units) [periplasm] + 4 H+ [cytosol] + 4 UDP [cytosol]. Cellulose synthase  UDP forming, encoded by FEBAMMCA_01855.
- Cellulose (n=4 repeating units) + H2O => 2 Cellobiose in the periplasm. Endo 1 4 D glucanase cellolose, encoded by FEBAMMCA_01853.
- Cellobiose + H2O => 2 D-Glucose in the periplasm. Beta glucosidase  periplasmic, no gene assigned.

Genes: FEBAMMCA_01853, FEBAMMCA_01855

Subsystem: Cell Envelope Biosynthesis, Cellulose Metabolism